Glycolysis / Gluconeogenesis in Escherichia coli str. K-12 substr. MG1655
Subsystem of ReBMGly (HelgeMonsson/MasterThesis), a genome-scale metabolic model of Escherichia coli str. K-12 substr. MG1655. It holds 23 reactions and 36 genes.
The model file names no subsystems; reactions are grouped by the subsystem or pathway that their identifiers have in BiGG, VMH, KEGG or MetaCyc, so a group may be only a fragment of its pathway.

1. Enolase (ENO), EC 4.2.1.11
   D-Glycerate 2-phosphate <-> H2O + Phosphoenolpyruvate  (cytosol)
   Genes: eno [b2779]

2. Pyruvate kinase (PYK), EC 2.7.1.40
   ADP + H+ + Phosphoenolpyruvate -> ATP + Pyruvate  (cytosol)
   Genes: pykA [b1854] or pykF [b1676]

3. Pyruvate dehydrogenase (PDH), EC 1.2.1, 1.2.1.51, 1.2.4.1
   CoA + NAD+ + Pyruvate -> Acetyl-CoA + CO2 + NADH  (cytosol)
   Genes: aceF [b0115] and lpd [b0116] and aceE [b0114]

4. Phosphoenolpyruvate synthase (PPS), EC 2.7.9.2
   ATP + H2O + Pyruvate -> AMP + 2 H+ + Phosphoenolpyruvate + Phosphate  (cytosol)
   Genes: ppsA [b1702]

5. Glucose-1-phosphatase (G1PPpp), EC 3.1.3.10
   D-Glucose 1-phosphate + H2O -> D-Glucose + Phosphate  (periplasm)
   Genes: agp [b1002] or phoA [b0383]

6. Phosphoglycerate mutase (PGM), EC 5.4.2.1, 5.4.2.11, 5.4.2.12
   D-Glycerate 2-phosphate <-> 3-Phospho-D-glycerate  (cytosol)
   Genes: gpmA [b0755] or gpmM [b3612]

7. Phosphoglycerate kinase (PGK), EC 2.7.2.3
   3-Phospho-D-glycerate + ATP <-> 3-Phospho-D-glyceroyl phosphate + ADP  (cytosol)
   Genes: pgk [b2926]

8. Glyceraldehyde-3-phosphate dehydrogenase (GAPD), EC 1.2.1.12, 1.2.1.59
   Glyceraldehyde 3-phosphate + NAD+ + Phosphate <-> 3-Phospho-D-glyceroyl phosphate + H+ + NADH  (cytosol)
   Genes: gapA [b1779]

9. Fructose 6-phosphate aldolase (F6PA), EC 4.1.2
   D-Fructose 6-phosphate <-> Dihydroxyacetone + Glyceraldehyde 3-phosphate  (cytosol)
   Genes: fsaA [b0825] or fsaB [b3946]

10. Fructose-bisphosphate aldolase (FBA), EC 4.1.2.13
   D-Fructose 1,6-bisphosphate <-> Dihydroxyacetone phosphate + Glyceraldehyde 3-phosphate  (cytosol)
   Genes: fbaA [b2925] or fbaB [b2097]

11. Triose-phosphate isomerase (TPI), EC 5.3.1.1
   Dihydroxyacetone phosphate <-> Glyceraldehyde 3-phosphate  (cytosol)
   Genes: tpiA [b3919]

12. Fructose-bisphosphatase (FBP), EC 3.1.3.11
   D-Fructose 1,6-bisphosphate + H2O -> D-Fructose 6-phosphate + Phosphate  (cytosol)
   Genes: fbp [b4232] or glpX [b3925] or yggF [b2930] or yidA [b3697]

13. Phosphofructokinase (PFK), EC 2.7.1.11
   ATP + D-Fructose 6-phosphate -> ADP + D-Fructose 1,6-bisphosphate + H+  (cytosol)
   Genes: pfkA [b3916] or pfkB [b1723]

14. Glucose-6-phosphate isomerase (PGI), EC 5.3.1.9
   D-Glucose 6-phosphate <-> D-Fructose 6-phosphate  (cytosol)
   Genes: pgi [b4025]

15. Glucose-1-phosphatase (G1PP), EC 3.1.3.10
   D-Glucose 1-phosphate + H2O -> D-Glucose + Phosphate  (cytosol)
   Genes: hxpA [b2293] or yihX [b3885] or yidA [b3697]

16. Hexokinase (D-glucose:ATP) (HEX1), EC 2.7.1.1, 2.7.1.2
   ATP + D-Glucose -> ADP + D-Glucose 6-phosphate + H+  (cytosol)
   Genes: glk [b2388]

17. Glucose-6-phosphate phosphatase (G6PP), EC 3.1.3.58, 3.1.3.9
   D-Glucose 6-phosphate + H2O -> D-Glucose + Phosphate  (cytosol)
   Genes: ybiV [b0822] or yigL [b3826] or hxpA [b2293]

18. 1,4-alpha-glucan branching enzyme (glycogen -> bglycogen) (GLBRAN2), EC 2.4.1.18
   Glycogen -> Branching glycogen  (cytosol)
   Genes: glgB [b3432]

19. Glycogen phosphorylase (GLCP2), EC 2.4.1.1
   Branching glycogen + Phosphate -> D-Glucose 1-phosphate  (cytosol)
   Genes: malP [b3417] or glgP [b3428]

20. Glucose-1-phosphate adenylyltransferase (GLGC), EC 2.7.7.27
   ATP + D-Glucose 1-phosphate + H+ -> ADPglucose + Diphosphate  (cytosol)
   Genes: glgC [b3430]

21. Glycogen synthase (ADPGlc) (GLCS1), EC 2.4.1.21
   ADPglucose -> ADP + Glycogen + H+  (cytosol)
   Genes: glgA [b3429]

22. Glycogen phosphorylase (GLCP)
   Glycogen + Phosphate -> D-Glucose 1-phosphate  (cytosol)
   Genes: glgP [b3428] or malP [b3417]

23. Glycogen debranching enzyme (bglycogen -> glycogen) (GLDBRAN2), EC 2.4.1.18
   Branching glycogen -> Glycogen  (cytosol)
   Genes: glgX [b3431]

Genes: eno, fsaA, fsaB, fbaA, fbaB, fbp, glpX, yggF, yidA, hxpA, yihX, agp, phoA, ybiV, yigL, gapA, glgB, glgP, malP, glgA, glgX, glgC, glk, aceF, lpd, aceE, pfkA, pfkB, pgi, pgk, gpmA, gpmM, ppsA, pykA, pykF, tpiA